AAA027J17Balanced (celawson87/reverseEcology): genome-scale metabolic model of an organism or community that the file does not name
File AAA027J17Balanced.xml in the GitHub repository celawson87/reverseEcology.

The model has 433 reactions, 594 metabolites and 245 genes. Metabolites by compartment: cytoplasm 556, extracellular 38.

Subsystems (reactions, genes):
- mycolic acid synthesis|Fatty Acid Biosynthesis FASII: 26, 6
- Glycerolipid and Glycerophospholipid Metabolism in Bacteria: 26, 3
- ABC transporter dipeptide (TC 3.A.1.5.2): 19, 1
- Recycling of Peptidoglycan Amino Acids|Protein degradation: 18, 4
- Phosphate metabolism|Glycerolipid and Glycerophospholipid Metabolism in Bacteria: 16, 1
- Isoleucine degradation|Acetyl-CoA fermentation to Butyrate|Valine degradation|n-Phenylalkanoic acid degradation|Polyhydroxybutyrate metabolism: 10, 1
- Teichoic and lipoteichoic acids biosynthesis|Methicillin resistance in Staphylococci|Teichuronic acid biosynthesis: 10, 2
- Anaerobic benzoate metabolism|Isoleucine degradation|Acetyl-CoA fermentation to Butyrate|Polyhydroxybutyrate metabolism|Fatty acid degradation regulons|Butanol Biosynthesis|Carbonate Biomineralization|n-Phenylalkanoic acid degradation|Valine degradation: 9, 2
- Purine conversions|pyrimidine conversions: 9, 1
- Reactions with no subsystem: 8, 7
- polyprenyl synthesis|Nonmevalonate Branch of Isoprenoid Biosynthesis|Isoprenoid Biosynthesis: 7, 4
- Xanthosine utilization (xap region): 7, 1
- Methylglyoxal Metabolism|Glycerolipid and Glycerophospholipid Metabolism in Bacteria|Entner-Doudoroff Pathway|Pyruvate metabolism II: acetyl-CoA, acetogenesis from pyruvate: 6, 4
- Peptidoglycan Biosynthesis|Peptidoglycan Biosynthesis 2: 6, 4
- Coenzyme A Biosynthesis|Branched-Chain Amino Acid Biosynthesis: 6, 1
- Purine conversions: 6, 4
- Proline, 4-hydroxyproline uptake and utilization: 5, 4
- Proteorhodopsin|Polyprenyl Diphosphate Biosynthesis: 4, 1
- Common Pathway For Synthesis of Aromatic Compounds (DAHP synthase to chorismate)|Chorismate Synthesis: 4, 4
- Methionine Biosynthesis: 4, 2
- Branched-Chain Amino Acid Biosynthesis|Leucine Biosynthesis: 4, 4
- Succinate dehydrogenase: 4, 3
- Respiratory Complex I: 4, 12
- Auxin biosynthesis|Tryptophan synthesis: 4, 3
- Lysine Biosynthesis DAP Pathway: 4, 4
- Fermentations: Lactate|Lactate utilization|Respiratory dehydrogenases 1|Fermentations: Mixed acid: 4, 2
- TCA Cycle: 4, 3
- Isobutyryl-CoA to Propionyl-CoA Module|Isoleucine degradation|Acetone Butanol Ethanol Synthesis|Acetyl-CoA fermentation to Butyrate|Valine degradation: 3, 1
- ABC transporter branched-chain amino acid (TC 3.A.1.4.1): 3, 3
- YgfZ|TCA Cycle|Succinate dehydrogenase|Serine-glyoxylate cycle: 3, 1
- Auxin biosynthesis|Aromatic amino acid degradation: 3, 1
- Threonine and Homoserine Biosynthesis|Methionine Biosynthesis: 3, 2
- Proteorhodopsin|Carotenoids: 3, 1
- Alanine biosynthesis|Leucine Biosynthesis|Isoleucine degradation|Aminotransferases:Aromatic Pathway and More, A work in progress|Pyruvate Alanine Serine Interconversions|Dehydrogenase complexes|Branched-Chain Amino Acid Biosynthesis|Leucine Degradation and HMG-CoA Metabolism|Methionine Salvage|Branched chain amino acid degradation regulons|Valine degradation: 3, 1
- Folate Biosynthesis|Folate Biosynthesis (Phoenix Copy): 3, 1
- Peptidoglycan Biosynthesis|Photorespiration (oxidative C2 cycle)|Glutamine synthetases|Peptidoglycan Biosynthesis 2|Glutamine, Glutamate, Aspartate and Asparagine Biosynthesis|Ammonia assimilation: 3, 2
- Riboflavin, FMN and FAD metabolism: 3, 2
- Peptidoglycan Biosynthesis|UDP-N-acetylmuramate from Fructose-6-phosphate Biosynthesis|Peptidoglycan Biosynthesis 2: 3, 3
- Pyridoxin (Vitamin B6) Biosynthesis: 3, 3
- Coenzyme A Biosynthesis: 3, 3
- Protein Acetylation and Deacetylation in Bacteria|Methylcitrate cycle|Ketoisovalerate oxidoreductase|Pyruvate metabolism II: acetyl-CoA, acetogenesis from pyruvate: 3, 1
- Maltose and Maltodextrin Utilization: 3, 3
- Purine Utilization|Hydantoin metabolism: 3, 1
- Phosphate metabolism|NAD and NADP cofactor biosynthesis global: 2, 3
- Proline, 4-hydroxyproline uptake and utilization|Arginine and Ornithine Degradation: 2, 1
- Proline Synthesis|A Hypothetical Protein Related to Proline Metabolism|Proline, 4-hydroxyproline uptake and utilization: 2, 1
- Alginate metabolism|Mannose Metabolism|Perosamine Synthesis Vibrio: 2, 3
- Folate Biosynthesis|Folate Biosynthesis (Phoenix Copy)|Chorismate: Intermediate for synthesis of PAPA antibiotics, PABA, anthranilate, 3-hydroxyanthranilate and more.|Tryptophan synthesis: 2, 2
- Purine conversions|Menaquinone Biosynthesis via Futalosine: 2, 2
- Hexitol degradation|Calvin-Benson cycle|Formaldehyde assimilation: Ribulose monophosphate pathway|Glycolysis and Gluconeogenesis: 2, 1
- YgfZ|NAD and NADP cofactor biosynthesis global|NAD regulation: 2, 1
- Glycolysis and Gluconeogenesis, including Archaeal enzymes|Hexitol degradation|N-Acetyl-Galactosamine and Galactosamine Utilization|Glycolysis and Gluconeogenesis|D-Tagatose and Galactitol Utilization: 2, 1
- YgfZ|Methionine Biosynthesis|5-FCL-like protein|Acetyl-CoA pathway of CO2 fixation|One-carbon metabolism by tetrahydropterines|Serine-glyoxylate cycle: 2, 1
- Branched-Chain Amino Acid Biosynthesis: 2, 2
- Threonine and Homoserine Biosynthesis: 2, 1
- Threonine and Homoserine Biosynthesis|Phenylalanine synthesis|Proline, 4-hydroxyproline uptake and utilization|Aminotransferases:Aromatic Pathway and More, A work in progress|Glutamine, Glutamate, Aspartate and Asparagine Biosynthesis: 2, 1
- Proline, 4-hydroxyproline uptake and utilization|Respiratory dehydrogenases 1: 2, 1
- Arginine Biosynthesis extended|Arginine Biosynthesis: 2, 2
- Terminal cytochrome C oxidases|Terminal cytochrome C oxidases copy: 2, 3
- Murein hydrolase regulation and cell death|tRNA modification Bacteria|pyrimidine conversions: 2, 1
- Glycerolipid and Glycerophospholipid Metabolism in Bacteria|Glutaredoxins|Glycerol and Glycerol-3-phosphate Uptake and Utilization: 2, 1
- NAD and NADP cofactor biosynthesis global|NAD regulation: 2, 2
- De Novo Purine Biosynthesis|Purine conversions: 2, 1
- Pseudomonas quinolone signal PQS|Chorismate: Intermediate for synthesis of PAPA antibiotics, PABA, anthranilate, 3-hydroxyanthranilate and more.|Tryptophan synthesis: 2, 1
- Branched-Chain Amino Acid Biosynthesis|Acetoin, butanediol metabolism: 2, 3
- Dehydrogenase complexes|TCA Cycle: 2, 1
- pyrimidine conversions: 2, 2
- Fructose utilization: 2, 2
- Glycine and Serine Utilization|Serine Biosynthesis|Pyridoxin (Vitamin B6) Biosynthesis|Aminotransferases:Aromatic Pathway and More, A work in progress: 2, 1
- Deoxyribose and Deoxynucleoside Catabolism|Adenosyl nucleosidases|Purine conversions|pyrimidine conversions: 2, 1
- Riboflavin, FMN and FAD metabolism|YgfZ: 2, 1
- Lysine Biosynthesis DAP Pathway|Threonine and Homoserine Biosynthesis: 2, 2
- Archaeal lipids: 2, 1
- Isoleucine degradation|Valine degradation: 2, 1
- Terminal cytochrome C oxidases|Copper homeostasis|Terminal cytochrome C oxidases copy: 2, 1
- Peptide methionine sulfoxide reductase: 2, 2
- Threonine degradation|Glycine Biosynthesis: 1, 1
- Peptidoglycan Biosynthesis|UDP-N-acetylmuramate from Fructose-6-phosphate Biosynthesis|Sialic Acid Metabolism: 1, 1
- Dehydrogenase complexes|Protein degradation: 1, 4
- Choline and Betaine Uptake and Betaine Biosynthesis: 1, 1
- Acetyl-CoA fermentation to Butyrate|n-Phenylalkanoic acid degradation|Polyhydroxybutyrate metabolism: 1, 1
- riboflavin to FAD|Riboflavin, FMN and FAD metabolism: 1, 1
- Colanic acid biosynthesis: 1, 1
- Dehydrogenase complexes|Glycolysis and Gluconeogenesis, including Archaeal enzymes|Glycolysis and Gluconeogenesis|Entner-Doudoroff Pathway|Serine-glyoxylate cycle: 1, 2
- Glycine and Serine Utilization|Serine Biosynthesis|Pyridoxin (Vitamin B6) Biosynthesis: 1, 2
- Quinolinic acid and its derivatives|YgfZ|Cobalt-zinc-cadmium resistance|NAD and NADP cofactor biosynthesis global|NAD regulation: 1, 1
- Peptidoglycan Biosynthesis|Type IV pilus|Peptidoglycan Biosynthesis 2: 1, 1
- Cysteine Biosynthesis: 1, 1
- Inositol catabolism|Isobutyryl-CoA to Propionyl-CoA Module|Branched chain amino acid degradation regulons|Valine degradation: 1, 1
- Glutamine, Glutamate, Aspartate and Asparagine Biosynthesis: 1, 2
- Peptidoglycan Biosynthesis|Poly-gamma-glutamate biosynthesis|Peptidoglycan Biosynthesis 2|Glutamine, Glutamate, Aspartate and Asparagine Biosynthesis: 1, 1
- De Novo Pyrimidine Synthesis: 1, 1
- L-rhamnose utilization: 1, 1
- Alanine biosynthesis|YgfZ|tRNA modification Bacteria|mcm5s2U biosynthesis in tRNA|Flavohaemoglobin|mnm5U34 biosynthesis bacteria|Fe-cluster assembly|tRNA modification yeast cytoplasmic|tRNA modification Archaea: 1, 2
- Methionine Biosynthesis|Cysteine Biosynthesis: 1, 1
- D-Tagatose and Galactitol Utilization: 1, 1
- Archaeal lipids|Carotenoids|Polyprenyl Diphosphate Biosynthesis: 1, 1
- dTDP-rhamnose synthesis|Rhamnose containing glycans|linker unit-arabinogalactan synthesis: 1, 1
- UDP-N-acetylmuramate from Fructose-6-phosphate Biosynthesis|Formaldehyde assimilation: Ribulose monophosphate pathway|Sialic Acid Metabolism: 1, 1
- Lactose and Galactose Uptake and Utilization: 1, 1
- Methylglyoxal Metabolism|Glutathione-regulated potassium-efflux system and associated functions|Cobalt-zinc-cadmium resistance|Glutathione: Non-redox reactions: 1, 1
- Alanine biosynthesis|Pyruvate Alanine Serine Interconversions: 1, 1
- Tryptophan synthesis: 1, 1
- Protein Acetylation and Deacetylation in Bacteria|Methylcitrate cycle|Propionate-CoA to Succinate Module: 1, 1
- Stringent Response, (p)ppGpp metabolism: 1, 2
- Common Pathway For Synthesis of Aromatic Compounds (DAHP synthase to chorismate)|Chorismate Synthesis|Quinate degradation: 1, 1
- Biogenesis of c-type cytochromes|YgfZ|TCA Cycle|Glyoxylate bypass|Homogentisate pathway of aromatic compound degradation|Glyoxylate Synthesis|Propionate-CoA to Succinate Module|Serine-glyoxylate cycle: 1, 1
- Pyruvate metabolism I: anaplerotic reactions, PEP: 1, 1
- Glutamine, Glutamate, Aspartate and Asparagine Biosynthesis|Ammonia assimilation: 1, 2
- Pyruvate metabolism I: anaplerotic reactions, PEP|Fermentations: Mixed acid|Serine-glyoxylate cycle: 1, 1
- De Novo Pyrimidine Synthesis|pyrimidine conversions: 1, 2
- Dehydrogenase complexes|Lipoic acid metabolism|Leucine Degradation and HMG-CoA Metabolism|Isoleucine degradation|Branched chain amino acid degradation regulons|Valine degradation: 1, 1
- Proline Synthesis|YgfZ|Proline, 4-hydroxyproline uptake and utilization: 1, 1
- Dehydrogenase complexes|TCA Cycle|Pyruvate metabolism II: acetyl-CoA, acetogenesis from pyruvate: 1, 1
- Ribosome biogenesis bacterial|tRNA modification Bacteria|rRNA modification Bacteria: 1, 3
- Glycine reductase, sarcosine reductase and betaine reductase: 1, 1
- Common Pathway For Synthesis of Aromatic Compounds (DAHP synthase to chorismate)|Chorismate Synthesis|YgfZ: 1, 1
- UDP-N-acetylmuramate from Fructose-6-phosphate Biosynthesis|Sialic Acid Metabolism: 1, 2
- Experimental tye|Heme and Siroheme Biosynthesis: 1, 1
- D-Galacturonate Utilization|Sugar utilization in Thermotoga|Entner-Doudoroff Pathway: 1, 1
- Dehydrogenase complexes|Methionine Degradation|Pyruvate metabolism II: acetyl-CoA, acetogenesis from pyruvate: 1, 4
- Ammonia assimilation: 1, 1
- Dehydrogenase complexes|Pyruvate metabolism II: acetyl-CoA, acetogenesis from pyruvate: 1, 1
- Perosamine Synthesis Vibrio|Colanic acid biosynthesis: 1, 1
- D-gluconate and ketogluconates metabolism|Entner-Doudoroff Pathway: 1, 1
- Peptidoglycan Biosynthesis|Methicillin resistance in Staphylococci|Peptidoglycan Biosynthesis 2: 1, 2
- F0F1-type ATP synthase: 1, 7
- Proline Synthesis|Proline, 4-hydroxyproline uptake and utilization: 1, 1
- Vibrio Polysaccharide (VPS) Biosynthesis|Methionine Biosynthesis|Cysteine Biosynthesis: 1, 1
- Deoxyribose and Deoxynucleoside Catabolism|pyrimidine conversions: 1, 1
- Inositol catabolism: 1, 1
- Glycine and Serine Utilization|Serine Biosynthesis|Glycine cleavage system|Serine-glyoxylate cycle|Glycine Biosynthesis|Folate Biosynthesis|Flavohaemoglobin|Photorespiration (oxidative C2 cycle)|Folate Biosynthesis (Phoenix Copy)|5-FCL-like protein: 1, 1
- Nonmevalonate Branch of Isoprenoid Biosynthesis|Isoprenoid Biosynthesis: 1, 1
- Putrescine utilization pathways: 1, 1
- Glyoxylate bypass|Glyoxylate Synthesis: 1, 1
- Pentose phosphate pathway|YgfZ|De Novo Purine Biosynthesis: 1, 1
- Lipid A-Ara4N pathway ( Polymyxin resistance )|Streptococcal Hyaluronic Acid Capsule|Sucrose Metabolism|Teichuronic acid biosynthesis: 1, 1
- Menaquinone and Phylloquinone Biosynthesis|Muconate lactonizing enzyme family: 1, 1
- Cell envelope-associated LytR-CpsA-Psr transcriptional attenuators|Common Pathway For Synthesis of Aromatic Compounds (DAHP synthase to chorismate)|Benzoate transport and degradation cluster|Chorismate Synthesis: 1, 1
- Cyanate hydrolysis|Zinc regulated enzymes|CO2 uptake, carboxysome|Carboxysome|Bacterial cyanide production and tolerance mechanisms: 1, 1
- Glu-tRNA(Gln) transamidation|tRNA aminoacylation|Heme and Siroheme Biosynthesis: 1, 1
- Di-Inositol-Phosphate biosynthesis: 1, 1
- Glycolysis and Gluconeogenesis, including Archaeal enzymes|Calvin-Benson cycle|Glycolysis and Gluconeogenesis: 1, 1
- Histidine Biosynthesis|Purine conversions: 1, 1
- Methionine Biosynthesis|Methionine Degradation: 1, 1
- Calvin-Benson cycle|Pentose phosphate pathway|D-ribose utilization|Dihydroxyacetone kinases: 1, 1
- Glycolysis and Gluconeogenesis, including Archaeal enzymes|Threonine and Homoserine Biosynthesis|Entner-Doudoroff Pathway: 1, 1
- Deoxyribose and Deoxynucleoside Catabolism: 1, 1
- Glycolysis and Gluconeogenesis, including Archaeal enzymes|Pyruvate metabolism I: anaplerotic reactions, PEP|Glycolysis and Gluconeogenesis: 1, 1
- Sodium Hydrogen Antiporter: 1, 1
- Glycerate metabolism|Glycolysis and Gluconeogenesis, including Archaeal enzymes|Pyruvate metabolism I: anaplerotic reactions, PEP|Glycolysis and Gluconeogenesis|Fermentations: Mixed acid|Entner-Doudoroff Pathway: 1, 1
- Glycine and Serine Utilization|Glycine cleavage system|Photorespiration (oxidative C2 cycle)|YgfZ: 1, 1
- Thioredoxin-disulfide reductase|Glycine reductase, sarcosine reductase and betaine reductase|pyrimidine conversions|Wyeosine-MimG Biosynthesis: 1, 1
- Polyamine Metabolism|Putrescine utilization pathways: 1, 5
- Biotin biosynthesis: 1, 1
- Folate Biosynthesis|Folate Biosynthesis (Phoenix Copy)|Folate transporters|5-FCL-like protein|One-carbon metabolism by tetrahydropterines|Serine-glyoxylate cycle: 1, 1
- Arginine Deiminase Pathway|Arginine Biosynthesis extended|Arginine Biosynthesis|Arginine and Ornithine Degradation: 1, 1
- Fructooligosaccharides(FOS) and Raffinose Utilization|Maltose and Maltodextrin Utilization: 1, 2
- Polyamine Metabolism|Arginine and Ornithine Degradation: 1, 1
- NAD and NADP cofactor biosynthesis global: 1, 1
- Pseudomonas quinolone signal PQS|NAD and NADP cofactor biosynthesis global: 1, 1